One subsystem of Pseudomonas putida KT2440 (brsynth/rptools), a genome-scale metabolic model of Pseudomonas putida KT2440: 30 reactions and 26 genes.

1. R1F73F81, EC 2.7.2.4
   ATP + L-aspartate → 4-phospho-L-aspartate + ADP  (cytoplasm)
   Genes: AK_PSEPK

2. RBA7B9632, EC 1.2.1.11
   H(+) + 4-phospho-L-aspartate + NADPH → L-aspartate 4-semialdehyde + NADP(+) + phosphate  (cytoplasm)
   Genes: Q88LE4_PSEPK

3. R1BC7F65A, EC 2.6.1.76
   2-oxoglutarate + L-2,4-diaminobutanoate ⇌ L-aspartate 4-semialdehyde + L-glutamate  (cytoplasm)
   Genes: Q88F75_PSEPK or Q88J49_PSEPK

4. R16FBD0E6, EC 2.6.1.42, 2.6.1.6
   L-valine + 2-oxoglutarate ⇌ 3-methyl-2-oxobutanoate + L-glutamate  (cytoplasm)
   Genes: Q88H54_PSEPK

5. RA6731F75, EC 2.3.3.13
   H2O + acetyl-CoA + 3-methyl-2-oxobutanoate → H(+) + CoA + (2S)-2-isopropylmalate  (cytoplasm)
   Genes: LEU1_PSEPK

6. RE4B00DB4, EC 4.2.1.33
   2-isopropylmaleate + H2O ⇌ (2S)-2-isopropylmalate  (cytoplasm)
   Genes: LEUC_PSEPK and LEUD_PSEPK

7. R39997F27, EC 2.6.1.42, 2.6.1.6, 2.6.1.67
   L-leucine + 2-oxoglutarate ⇌ 4-methyl-2-oxopentanoate + L-glutamate  (cytoplasm)
   Genes: Q88H54_PSEPK

8. R47B7A297, EC 2.6.1.39
   2-oxoglutarate + L-2-aminoadipate ⇌ 2-oxoadipate + L-glutamate  (cytoplasm)

9. R57BBA729, EC 2.6.1.1
   2-oxoglutarate + L-aspartate ⇌ oxaloacetate + L-glutamate  (cytoplasm)
   Genes: Q88GK0_PSEPK

10. RFA5C4F15, EC 2.3.3.1, 2.3.3.16, 2.3.3.3
   H2O + acetyl-CoA + oxaloacetate → H(+) + CoA + citrate  (cytoplasm)
   Genes: Q88FA4_PSEPK

11. RCB2584A5, EC 4.2.1.3
   citrate ⇌ H2O + cis-aconitate  (cytoplasm)
   Genes: Q88KF1_PSEPK or Q88L24_PSEPK

12. R79C39036, EC 4.2.1.3
   H2O + cis-aconitate ⇌ isocitrate  (cytoplasm)
   Genes: Q88KF1_PSEPK or Q88L24_PSEPK

13. RA43CA1FF, EC 1.1.1.42
   CO2 + 2-oxoglutarate + NADPH ⇌ NADP(+) + isocitrate  (cytoplasm)
   Genes: Q88FS1_PSEPK or Q88FS2_PSEPK

14. R81D004DA, EC 1.2.1.38
   2-acetamido-5-oxopentanoate + NADP(+) + phosphate ⇌ H(+) + N-acetyl-L-gamma-glutamyl phosphate(3-) + NADPH  (cytoplasm)
   Genes: ARGC2_PSEPK

15. REEB83731, EC 4.2.1.3
   citrate ⇌ isocitrate  (cytoplasm)
   Genes: Q88KF1_PSEPK or Q88L24_PSEPK

16. R7F0E3AF7, EC 2.6.1.1, 2.6.1.5, 2.6.1.57, 2.6.1.9
   3-(4-hydroxyphenyl)pyruvate + L-glutamate ⇌ 2-oxoglutarate + L-tyrosine  (cytoplasm)
   Genes: Q88GX7_PSEPK or Q88LG1_PSEPK

17. R910B980C, EC 2.6.1.42
   2-oxoglutarate + L-isoleucine ⇌ (S)-3-methyl-2-oxopentanoate + L-glutamate  (cytoplasm)
   Genes: Q88H54_PSEPK

18. R98D4EF19, EC 2.6.1.2
   2-oxoglutarate + L-alanine ⇌ pyruvate + L-glutamate  (cytoplasm)

19. R66AD227F, EC 2.2.1.6
   H(+) + 2-oxobutanoate + pyruvate → (S)-2-hydroxy-2-ethyl-3-oxobutanoate + CO2  (cytoplasm)
   Genes: Q88DY8_PSEPK and Q88DY9_PSEPK

20. R6F8DFDA3, EC 2.2.1.6
   H(+) + 2 pyruvate → (2S)-2-acetolactate + CO2  (cytoplasm)
   Genes: Q88DY8_PSEPK and Q88DY9_PSEPK

21. RA8F9802D, EC 2.6.1.11
   2-acetamido-5-oxopentanoate + L-glutamate ⇌ 2-oxoglutarate + N(2)-acetyl-L-ornithine  (cytoplasm)
   Genes: ARGD_PSEPK

22. RE11D7E70, EC 3.5.1.14, 3.5.1.16
   H2O + N(2)-acetyl-L-ornithine → acetate + L-ornithine  (cytoplasm)
   Genes: Q88CJ5_PSEPK

23. RF718443E, EC 2.3.1.35
   N-acetyl-L-glutamate(2-) + L-ornithine ⇌ N(2)-acetyl-L-ornithine + L-glutamate  (cytoplasm)
   Genes: ARGJ_PSEPK

24. RC8DE5C28, EC 2.3.1.1
   acetyl-CoA + L-glutamate → H(+) + CoA + N-acetyl-L-glutamate(2-)  (cytoplasm)
   Genes: ARGA_PSEPK or ARGJ_PSEPK

25. RE6ED2E76, EC 2.7.2.8
   ATP + N-acetyl-L-glutamate(2-) → N-acetyl-L-gamma-glutamyl phosphate(3-) + ADP  (cytoplasm)
   Genes: ARGB_PSEPK

26. R38D3B430, EC 4.2.1.9
   (2R,3R)-2,3-dihydroxy-3-methylpentanoate → H2O + (S)-3-methyl-2-oxopentanoate  (cytoplasm)
   Genes: ILVD_PSEPK

27. R5B09D07F, EC 4.2.1.9
   (2R)-2,3-dihydroxy-3-methylbutanoate → H2O + 3-methyl-2-oxobutanoate  (cytoplasm)
   Genes: ILVD_PSEPK

28. R632A298A, EC 1.1.1.85
   H(+) + NADH + (2S)-2-isopropyl-3-oxosuccinate ⇌ NAD(+) + (2R,3S)-3-isopropylmalate  (cytoplasm)
   Genes: LEU3_PSEPK

29. RCB2E3D7A, EC 4.2.1.33
   2-isopropylmaleate + H2O ⇌ (2R,3S)-3-isopropylmalate  (cytoplasm)
   Genes: LEUC_PSEPK and LEUD_PSEPK

30. R8F26F3B4, EC 1.1.1.85
   H(+) + (2S)-2-isopropyl-3-oxosuccinate → CO2 + 4-methyl-2-oxopentanoate  (cytoplasm)

Subsystem: kegg:2-Oxocarboxylic acid metabolism